Geraniol degradation in Limosilactobacillus reuteri
Subsystem of Lactobacillus reuteri strain 1366 (Tjmoutinho/Lactobacillus), a genome-scale metabolic model of Limosilactobacillus reuteri. It holds 4 reactions and 2 genes.
The model file names no subsystems; reactions are grouped by the subsystem or pathway that their identifiers have in BiGG, VMH, KEGG or MetaCyc, so a group may be only a fragment of its pathway.

1. rxn07875, EC 1.2.1.-, 1.2.1.86
   H2O + NAD + Geranial ⇌ NADH + 2 H+ + Geranic acid  (cytosol)
   Genes: 1598_._291_._peg_._290

2. rxn07876, EC 1.2.1.-
   H2O + NAD + (R)-(+)-Citronellal ⇌ NADH + 2 H+ + Citronellate  (cytosol)
   Genes: 1598_._291_._peg_._290

3. rxn07885, EC 1.2.1.-
   H2O + NAD + (S)-(-)-Citronellal ⇌ NADH + 2 H+ + Citronellate  (cytosol)
   Genes: 1598_._291_._peg_._290

4. 3-hydroxy-5-methylhex-4-enoyl-CoA:NAD+ oxidoreductase, EC 1.1.1.35
   NAD + 3-Hydroxy-5-methylhex-4-enoyl-CoA ⇌ NADH + H+ + 5-Methyl-3-oxo-4-hexenoyl-CoA  (cytosol)
   Genes: 1598_._291_._peg_._512